bg11-EX_photon_e:706.676-1_a_sunrise_30Context_Model (extrevaro/e-merlin), a genome-scale metabolic model of an organism or community that the file does not name: subsystems with one or two reactions
The model file names no subsystems; reactions are grouped by the subsystem or pathway that their identifiers have in BiGG, VMH, KEGG or MetaCyc, so a group may be only a fragment of its pathway.

Tyrosine metabolism
- 3-(4-Hydroxyphenyl)pyruvate + O2 → Homogentisate C8H7O4 + CO2 in the cytosol. 4 Hydroxyphenylpyruvateoxygen oxidoreductase (EC 1.13.11.27), encoded by SGL_RS15355.

beta-Alanine metabolism
- H2O + Nicotinamide adenine dinucleotide + Beta-Aminopropion aldehyde → 2 H+ + Nicotinamide adenine dinucleotide - reduced + Beta-Alanine in the cytosol. Beta-Aminopropion aldehyde NAD+ oxidoreductase, encoded by SGL_RS15360.

Tryptophan metabolism
- H2O + Nicotinamide adenine dinucleotide + Indole 3 acetaldehyde C10H9NO → 2 H+ + Nicotinamide adenine dinucleotide - reduced + Indole 3 acetate C10H8NO2 in the cytosol. Aldehyde dehydrogenase (indole-3-acetaldehyde, NAD) (EC 1.2.1.3), encoded by SGL_RS15360.

Heme Degradation
- 5 H+ + 3 Nicotinamide adenine dinucleotide phosphate - reduced + 3 O2 + Protoheme C34H30FeN4O4 → 3 H2O + 3 Nicotinamide adenine dinucleotide phosphate + Biliverdin cytosol + Fe2+ + Carbon monoxide in the cytosol. Heme oxygenase 1 (EC 1.14.99.3), encoded by SGL_RS03350 or SGL_RS10385.
- H+ + Nicotinamide adenine dinucleotide phosphate - reduced + Biliverdin cytosol → Nicotinamide adenine dinucleotide phosphate + Bilirubin cytosol in the cytosol. Nad(p)h biliverdin reductase (EC 1.3.1.24), encoded by SGL_RS02995.

cyanophycin metabolism
- 2 H2O + Cyanophycin (multi-Larginyl-poli [L--aspartic acid]) polimer (n+2) → L-Aspartate + Cyanophycin (multi-Larginyl-poli [L--aspartic acid]) polimer (n) + L-Arginine in the cytosol. Cyanophycinase, encoded by SGL_RS08655.
- 2 ATP C10H12N5O13P3 + L-Aspartate + Cyanophycin (multi-Larginyl-poli [L--aspartic acid]) polimer (n) + L-Arginine → 2 ADP C10H12N5O10P2 + 2 H+ + 2 Phosphate + Cyanophycin (multi-Larginyl-poli [L--aspartic acid]) polimer (n+2) in the cytosol. Cyanophycin sinthetase, encoded by SGL_RS08660.

ROS Detoxification
- 2 Hydrogen peroxide → 2 H2O + O2 in the cytosol. Catalase (EC 1.11.1.21, 1.11.1.6), encoded by SGL_RS09095.

Cofactor and Prosthetic Group Biosynthesis, Porphyrin and Chlorophyll Metabolism
- H2O + ATP C10H12N5O13P3 + Co2+ + Hydrogenobyrinate a,c diamide → ADP C10H12N5O10P2 + 2 H+ + Phosphate + Cob(II)yrinate a,c diamide in the cytosol. Cobaltochelatase (EC 6.6.1.2), encoded by SGL_RS06070 or SGL_RS10270.

Pyrimidine metabolism
- H2O + H+ + CTP C9H12N3O14P3 → Ammonium + UTP C9H11N2O15P3 in the cytosol. DCTP deaminase (EC 3.5.4.13), encoded by SGL_RS10020.
- H+ + Phosphoenolpyruvate + IDP C10H11N4O11P2 → Pyruvate + ITP C10H11N4O14P3 in the cytosol. Pyruvate kinase(5) (EC 2.7.1.40), encoded by SGL_RS07035 or SGL_RS15640.

Purine metabolism
- 5-Amino-1-(5-Phospho-D-ribosyl)imidazole-4-carboxamide + Diphosphate ⇌ 5-Phospho-alpha-D-ribose 1-diphosphate + C04051 in the cytosol. Adenine phosphoribosyltransferase (EC 2.4.2.7), encoded by SGL_RS09235.

Nucleotide Metabolism
- ATP C10H12N5O13P3 + Ammonium + UTP C9H11N2O15P3 → ADP C10H12N5O10P2 + 2 H+ + Phosphate + CTP C9H12N3O14P3 in the cytosol. CTP synthase  NH3 (EC 6.3.4.2), encoded by SGL_RS10805.

Thiamine metabolism
- 2 H+ + 5-amino-1-(5-phospho-D-ribosyl)imidazole → Phosphate + 4-Amino-5-hydroxymethyl-2-methylpyrimidine + Glycolaldehyde in the cytosol. 4 amino 5 hydroxymethyl 2 methylpyrimidine synthetase, encoded by SGL_RS15825.
- Oxidized ferredoxin + L-Cysteine + L-Tyrosine + 1-deoxy-D-xylulose → H2O + H+ + CO2 + Pyruvate + Ammonium + Reduced ferredoxin + 4-Hydroxy-benzyl alcohol + 4-Methyl-5-(2-hydroxyethyl)-thiazole in the cytosol. Thiazole synthesis from xylulose, encoded by SGL_RS13810 or SGL_RS14260.

IMP Biosynthesis
- CO2 + 5-amino-1-(5-phospho-D-ribosyl)imidazole ⇌ H+ + 5-amino-1-(5-phospho-D-ribosyl)imidazole-4-carboxylate in the cytosol. Phosphoribosylaminoimidazole carboxylase (EC 4.1.1.21), encoded by SGL_RS16805 and SGL_RS18210.

Folate biosynthesis
- Dihydroneopterin → Glycolaldehyde + 2 Amino 4 hydroxy 6 hydroxymethyl 7 8 dihydropteridine C7H9N5O2 in the cytosol. Dihydroneopterin aldolase, encoded by SGL_RS11510.

Glycerolipid metabolism
- H2O + Nicotinamide adenine dinucleotide + D-Glyceraldehyde ⇌ 2 H+ + Nicotinamide adenine dinucleotide - reduced + (R)-Glycerate in the cytosol. D-Glyceraldehyde dehydrogenase (EC 1.2.1.3), encoded by SGL_RS15360.

Glyoxylate Metabolism
- ATP C10H12N5O13P3 + (R)-Glycerate → ADP C10H12N5O10P2 + H+ + 3-Phospho-D-glycerate in the cytosol. Glycerate kinase (EC 2.7.1.31), encoded by SGL_RS06360.
- Nicotinamide adenine dinucleotide + Glycolate C2H3O3 → H+ + Nicotinamide adenine dinucleotide - reduced + Glyoxylate in the cytosol. Glycolate dehydrogenase (NAD) (EC 1.1.1.26, 1.1.1.29, 1.1.1.79), encoded by (SGL_RS03315 and SGL_RS04800 and SGL_RS09800) or (SGL_RS03315 and SGL_RS04800 and SGL_RS13765).

Glutathione metabolism
- Hydrogen peroxide + 2 Reduced glutathione ⇌ 2 H2O + Oxidized glutathione in the cytosol. Glutathione peridoxase (EC 1.11.1.9), encoded by SGL_RS08615 or SGL_RS11045.
- H2O + Reduced glutathione → L-Glutamate + Cys Gly C5H10N2O3S in the cytosol. Glutathione hydralase (periplasmic) (EC 3.4.19, 3.4.19.13), encoded by SGL_RS10660.

Cholesterol metabolism
- Farnesyl diphosphate + Isopentenyl diphosphate → Diphosphate + Geranylgeranyl diphosphate C20H33O7P2 in the cytosol. Farnesyltranstransferase (EC 2.5.1.29), encoded by SGL_RS02445.

Central Metabolism
- Flavin adenine dinucleotide oxidized + Glycerol 3-phosphate → Dihydroxyacetone phosphate + Flavin adenine dinucleotide reduced in the cytosol. Glycerol-3-phosphate dehydrogenase (FAD) (EC 1.1.5.3, 1.1.99.5), encoded by SGL_RS11080.
- H2O + CO2 + D-Ribulose 1,5-bisphosphate → 2 H+ + 2 3-Phospho-D-glycerate in the cytosol. Ribulose-bisphosphate carboxylase (EC 4.1.1.39), encoded by SGL_RS13415 and SGL_RS13425.

Butanoate metabolism
- H2O + CO2 ⇌ H+ + Bicarbonate in the cytosol. HCO3 equilibration reaction (EC 4.2.1.1), encoded by SGL_RS10110 or SGL_RS13835.

TCA cycle
- Nicotinamide adenine dinucleotide + Dihydrolipoamide C8H17NOS2 ⇌ H+ + Nicotinamide adenine dinucleotide - reduced + Lipoamide C8H15NOS2 in the cytosol. Pyruvate dehydrogenase (dihydrolipoamide dehydrogenase) reversible (EC 1.8.1, 1.8.1.4), encoded by SGL_RS02780.

NAD Metabolism
- H2O + ATP C10H12N5O13P3 + L-Glutamine + Deamino-NAD+ → H+ + Nicotinamide adenine dinucleotide + Diphosphate + L-Glutamate + AMP C10H12N5O7P in the cytosol. Nicotinate-mononucleotide adenylyltransferase (EC 6.3.5.1), encoded by SGL_RS11255.

Cofactor biosynthesis: Vitamin B12
- H2O + S-Adenosyl-L-methionine + Precorrin 5 → H+ + Acetate + S-Adenosyl-L-homocysteine + Precorrin 6A in the cytosol. Precorrin 5 <=> Precorrin 6X (EC 2.1.1.152), encoded by SGL_RS06435.
- H+ + Precorrin 8 → Hydrogenobyrinate in the cytosol. Precorrin-8X methylmutase (EC 5.4.99.61), encoded by SGL_RS10490 or SGL_RS11320 or SGL_RS16080.

Gluconeogenesis
- H+ + Pyruvate + Lipoamide C8H15NOS2 → CO2 + S-Acetyldihydrolipoamide in the cytosol. Pyruvate dehydrogenase (lipoamide) (EC 1.2.4.1), encoded by SGL_RS06345.
- Coenzyme A + S-Acetyldihydrolipoamide ⇌ Acetyl-CoA + Dihydrolipoamide C8H17NOS2 in the cytosol. Pyruvate dehydrogenase (dihydrolipoamide) reversible (EC 2.3.1.12, 2.3.1.168), encoded by SGL_RS12465.

Polyprenyl Metabolism
- Farnesyl diphosphate + 7 Isopentenyl diphosphate → 7 Diphosphate + All trans Decaprenyl diphosphate in the cytosol. Decaprenyl synthase (EC 2.5.1.91), encoded by SGL_RS16700.
- Isopentenyl diphosphate + All trans Decaprenyl diphosphate → Diphosphate + Undecaprenyl diphosphate in the cytosol. Undecaprenyl-diphosphate synthase, encoded by SGL_RS16700.

Aminosugar metabolism
- H2O + UDP-N-acetyl-D-glucosamine ⇌ H+ + UDP C9H11N2O12P2 + N-Acetyl-D-mannosamine in the cytosol. UDP-N-acetyl-D-glucosamine 2-epimerase (Hydrolysis) (EC 3.2.1.183, 5.1.3.14, 5.1.3.7), encoded by SGL_RS15665.

Tetrahydrobiopterin
- 2-Amino-4-hydroxy-6-(erythro-1,2,3-trihydroxypropyl)dihydropteridine triphosphate → Inorganic triphosphate + 6-Pyruvoyl-5,6,7,8-tetrahydropterin in the cytosol. 6-pyruvoyltetrahydropterin synthase (EC 4.2.3.12), encoded by SGL_RS08710.

Carbon fixation
- O2 + D-Ribulose 1,5-bisphosphate → 2 H+ + 3-Phospho-D-glycerate + 2-Phosphoglycolate in the cytosol. Ribulose-bisphosphate carboxylase (EC 1.13.11, 4.1.1.39), encoded by SGL_RS13415 and SGL_RS13425.

Nucleotides
- ATP C10H12N5O13P3 + H+ + Sulfate → Adenosine 5'-phosphosulfate + Diphosphate in the cytosol. Sulfate adenylyltransferase (EC 2.7.7.4), encoded by SGL_RS11000.

Sulfur Cysteine and methionine metabolism
- 8 H+ + 6 Reduced ferredoxin + Sulfite → 3 H2O + 6 Oxidized ferredoxin + Hydrogen sulfide in the cytosol. Ferredoxin-sulfite reductase (EC 1.8.7.1), encoded by SGL_RS03380.

Terpenoid Biosynthesis
- 3 H+ + 3 Nicotinamide adenine dinucleotide phosphate - reduced + Geranylgeranyl diphosphate C20H33O7P2 → 3 Nicotinamide adenine dinucleotide phosphate + Phytyl diphosphate in the cytosol. Geranylgeranyl diphosphate reductase (EC 1.3.1.83), encoded by SGL_RS11020.

Transport: Thylakoid Membrane
- O2 [thylakoid lumen] ⇌ O2 [cytosol]. O2 transport (diffusion), lumen, no gene assigned.
- H2O [thylakoid lumen] ⇌ H2O [cytosol]. H2O transport via diffusion (tilacoid), encoded by SGL_RS08525.

UREA CYCLE
- H2O + 2 H+ + Urea CH4N2O → CO2 + 2 Ammonium in the cytosol. Urease (EC 3.5.1.5), encoded by SGL_RS03920 and SGL_RS04405 and SGL_RS04480 and SGL_RS05890 and SGL_RS06645 and SGL_RS08455 and SGL_RS11790.

Phylloquinone biosynthesis
- S-Adenosyl-L-methionine + Demethylphylloquinone → H+ + S-Adenosyl-L-homocysteine + Phylloquinone in the cytosol. Demethylphylloquinone methyltransferase (EC 2.1.1.163), encoded by SGL_RS03195.

Transport, ABC system
- H2O [cytosol] + ATP C10H12N5O13P3 [cytosol] + Urea CH4N2O [periplasm] → ADP C10H12N5O10P2 [cytosol] + H+ [cytosol] + Urea CH4N2O [cytosol] + Phosphate [cytosol]. Urea transport via ABC system (periplasm), encoded by SGL_RS06010 and SGL_RS06015 and SGL_RS11810 and SGL_RS13090 and SGL_RS14500.

Biomass and maintenance functions
- 48.7499 H2O [cytosol] + 53.4862 ATP C10H12N5O13P3 [cytosol] + 0.000335 Nicotinamide adenine dinucleotide phosphate - reduced [cytosol] + 0.00011167 Nicotinamide adenine dinucleotide phosphate [cytosol] + 0.23149 L-Aspartate [cytosol] + 4.4667e-05 Nicotinamide adenine dinucleotide - reduced [cytosol] + 0.0017867 Nicotinamide adenine dinucleotide [cytosol] + 0.03327 Putrescine [cytosol] + 0.13259 GTP C10H12N5O14P3 [cytosol] + 0.000279 Acetyl-CoA [cytosol] + 0.0034222 Beta-Carotene [cytosol] + 3.1267e-05 Malonyl CoA C24H33N7O19P3S [cytosol] + 0.0029056 Zeaxanthin [cytosol] + 0.0025182 Echinenone [cytosol] + 0.27871 L-Glutamate [cytosol] + 0.000223 S-Adenosyl-L-methionine [cytosol] + 0.0001675 Coenzyme A [cytosol] + 0.090279 L-Methionine [cytosol] + 0.000223 10-Formyltetrahydrofolate [cytosol] + 0.00022333 Riboflavin C17H20N4O6 [cytosol] + 0.00022333 5,6,7,8-Tetrahydrofolate [cytosol] + 0.01136 Ammonium [cytosol] + 0.39075 L-Alanine [cytosol] + 0.25602 L-Glutamine [cytosol] + 0.021191 Chlorophyll a [cytosol] + 0.000223 Adenosylcobalamin [cytosol] + 0.0030293 Co2+ [cytosol] + 0.0015338 Digalactosyl-diacylglycerol(n-C16 1) [cytosol] + 7.8137e-05 1,2-Diacyl-3-beta-D-galactosyl-sn-glycerol (n-C18 0) [cytosol] + 0.0003552 Digalactosyl-diacylglycerol(n-C18 0) [cytosol] + 0.00072349 1,2-Diacyl-3-beta-D-galactosyl-sn-glycerol (n-C18 1) [cytosol] + 0.00046418 Digalactosyl-diacylglycerol(n-C18 1) [cytosol] + 0.00072349 1,2-Diacyl-3-beta-D-galactosyl-sn-glycerol (n-C18 1) [cytosol] + 0.13735 UTP C9H11N2O15P3 [cytosol] + 0.00046418 Digalactosyl-diacylglycerol(n-C18 1) [cytosol] + 0.1241 CTP C9H12N3O14P3 [cytosol] + 0.0096572 1,2-Diacyl-3-beta-D-galactosyl-sn-glycerol (n-C18 2) [cytosol] + 0.0053017 Digalactosyl-diacylglycerol(n-C18 2) [cytosol] + 0.014397 1,2-Diacyl-3-beta-D-galactosyl-sn-glycerol (n-C18 3) [cytosol] + 0.011532 Digalactosyl-diacylglycerol(n-C18 3) [cytosol] + 7.2349e-05 1,2-Diacyl-3-beta-D-galactosyl-sn-glycerol (n-C18 3) [cytosol] + 0.00015136 Digalactosyl-diacylglycerol(n-C18 3) [cytosol] + 0.00043409 1,2-Diacyl-3-beta-D-galactosyl-sn-glycerol (n-C18 4) [cytosol] + 0.000223 Chorismate [cytosol] + 0.00062563 Digalactosyl-diacylglycerol(n-C18 4) [cytosol] + 0.045834 L-Cysteine [cytosol] + 0.23195 L-Arginine [cytosol] + 0.1926 L-Lysine [cytosol] + 0.18658 L-Asparagine [cytosol] + 0.33982 Glycine [cytosol] + 0.0002233 5,10-Methylenetetrahydrofolate [cytosol] + 0.21031 Glycogen C6H10O5 [cytosol] + 0.024022 DCTP C9H12N3O13P3 [cytosol] + 0.030329 1,2-Diacyl-3-beta-D-galactosyl-sn-glycerol (n-C16) [cytosol] + 0.020767 Digalactosyl-diacylglycerol(n-C16) [cytosol] + 0.0017653 1,2-Diacyl-3-beta-D-galactosyl-sn-glycerol (n-C16 1) [cytosol] + 0.000223 Reduced glutathione [cytosol] + 0.0075733 Magnesium [cytosol] + 0.006816 Fe2+ [cytosol] + 0.00022333 Protoheme C34H30FeN4O4 [cytosol] + 0.000223 Heme O C49H56FeN4O5 [cytosol] + 0.0002233 Flavin adenine dinucleotide oxidized [cytosol] + 0.000223 Heme A C49H55FeN4O6 [cytosol] + 0.085649 L-Histidine [cytosol] + 0.024092 DGTP C10H12N5O13P3 [cytosol] + 0.026402 DTTP C10H13N2O14P3 [cytosol] + 0.026311 DATP C10H12N5O12P3 [cytosol] + 0.0016142 Gamma-Carotene [cytosol] + 0.28889 L-Isoleucine [cytosol] + 0.23611 L-Proline [cytosol] + 0.26713 L-Serine [cytosol] + 0.52501 L-Leucine [cytosol] + 0.025228 Peptidoglycan subunit of Synechocystis sp. PCC8603 [periplasm] + 0.025228 Lipid A Disaccharide [cytosol] + 5.353e-05 Undecaprenyl diphosphate [cytosol] + 0.0079965 Phosphatidylglycerol (dihexadecanoyl, n-C16:0) [cytosol] + 0.000223 5-Methyltetrahydrofolate [cytosol] + 0.00013632 Phosphatidylglycerol (dihexadec-9-enoyl, n-C16:1) [cytosol] + 0.00027416 Phosphatidylglycerol (dioctadecanoyl, n-C18:0) [cytosol] + 0.00051025 Phosphatidylglycerol (dioctadec-11-enoyl, n-C18:1) [cytosol] + 0.00051025 Phosphatidylglycerol (dioctadec-9-enoyl, n-C18 1) [cytosol] + 0.0051823 Phosphatidylglycerol (dioctadec-9-12-dienoyl, n-C18 2) [cytosol] + 1e-06 Phosphatidylglycerol (dioctadec-6-9-12-trienoyl, n-C18 3) [cytosol] + 0.0012947 Phosphatidylglycerol (dioctadec-9-12-15-trienoyl, n-C18 3) [cytosol] + 0.003787 Sulfate [cytosol] + 1e-06 Phosphatidylglycerol (dioctadec-6-9-12-15-tetraenoyl, n-C18 4) [cytosol] + 0.18473 L-Phenylalanine [cytosol] + 0.31019 L-Valine [cytosol] + 0.0067443 Spermidine [cytosol] + 0.0016444 Phylloquinone [cytosol] + 0.023887 Sulfoquinovosyldiacylglycerol (n-C16 0) [cytosol] + 0.0027596 Sulfoquinovosyldiacylglycerol (n-C16 1) [cytosol] + 0.00025246 Sulfoquinovosyldiacylglycerol (n-C18 3) [cytosol] + 0.00052434 Sulfoquinovosyldiacylglycerol (n-C18 0) [cytosol] + 0.0030684 Sulfoquinovosyldiacylglycerol (n-C18 1) [cytosol] + 0.0030684 Sulfoquinovosyldiacylglycerol (n-C18 1) [cytosol] + 0.0081564 Sulfoquinovosyldiacylglycerol (n-C18 2) [cytosol] + 0.00034956 Sulfoquinovosyldiacylglycerol (n-C18 3) [cytosol] + 1e-06 Sulfoquinovosyldiacylglycerol (n-C18 4) [cytosol] + 0.003787 Sodium [cytosol] + 9.8267e-05 Succinyl-CoA [cytosol] + 0.25278 L-Threonine [cytosol] + 0.13426 L-Tyrosine [cytosol] + 1.4478e-05 Gamma-Tocopherol [cytosol] + 0.00026324 Alpha-Tocopherol [cytosol] + 0.00022376 Delta-Tocopherol [cytosol] + 1.4478e-05 Beta-Tocopherol [cytosol] + 0.1692 Potassium [cytosol] + 0.071297 L-Tryptophan [cytosol] + 0.0030293 Molybdate [cytosol] + 0.006816 Iron (Fe3+) [cytosol] + 0.003029 Manganese [cytosol] + 0.003008 Copper [cytosol] + 0.003008 Zinc [cytosol] + 0.004512 Calcium [cytosol] → 53.35 ADP C10H12N5O10P2 [cytosol] + 53.35 H+ [cytosol] + 0.63107 Diphosphate [cytosol] + 53.3462 Phosphate [cytosol]. Autotrophic Biomass Ecuation, no gene assigned.

Calvin cycle/Pentose phosphate pathway
- ATP C10H12N5O13P3 + D-Ribulose 5-phosphate → ADP C10H12N5O10P2 + H+ + D-Ribulose 1,5-bisphosphate in the cytosol. Phosphoribulokinase (EC 2.7.1.19), encoded by SGL_RS11625.

Photorespiration/Glyoxylate Degredation
- H+ + Oxalate → CO2 + Formate in the cytosol. Oxalate decarboxylase (EC 4.1.1.2), encoded by SGL_RS06890.

Amino acid metabolism: Cysteine and Methionine metabolism
- S-Adenosyl-L-methionine + DNA → H+ + S-Adenosyl-L-homocysteine + DNA 5-methylcytosine in the cytosol. DNA (cytosine-5-)-methyltransferase (EC 2.1.1.37), encoded by SGL_RS13525.

Glycogen and sucrose metabolism
- H2O + Sucrose 6-phosphate → Phosphate + Sucrose C12H22O11 in the cytosol. Sucrose-phosphate phosphatase (EC 3.1.3.24), encoded by SGL_RS11425.

Sterol Metabolism
- H+ + Nicotinamide adenine dinucleotide phosphate - reduced + 2 Farnesyl diphosphate → Nicotinamide adenine dinucleotide phosphate + 2 Diphosphate + Squalene C30H50 in the cytosol. Squalene synthase (EC 2.5.1.21), encoded by SGL_RS16655.

Phenylalanine metabolism
- O2 + Phenylpyruvate → CO2 + 2-Hydroxyphenylacetate in the cytosol. Phenylpyruvate:oxygen oxidoreductase (hydroxylating,decarboxylating) (EC 1.13.11.27), encoded by SGL_RS15355.

Steroid biosynthesis
- Squalene C30H50 → Diploptene in the cytosol. Squalene mutase (cyclizing) (EC 5.4.99.17), encoded by SGL_RS09110.
- H2O + Squalene C30H50 → Diplopterol in the cytosol. Squalene mutase (cyclizing) (EC 4.2.1.129), encoded by SGL_RS09110.

Vitamin B6 metabolism
- O2 + Pyridoxine ⇌ Hydrogen peroxide + Pyridoxal in the cytosol. Pyridoxine oxidase (EC 1.1.3.12, 1.4.3.5), encoded by SGL_RS10830.

Pyridoxine Metabolism
- 2 H2O + 0.5 O2 + Ammonium + Pyridoxal ⇌ 2 Hydrogen peroxide + Pyridoxamine in the cytosol. Pyridoxal oxidase (EC 1.4.3.5), encoded by SGL_RS10830.